Tyrosine metabolism in Rhodotorula toruloides
Subsystem of matlab_r5 (LabFisUFV/lista-GEM), a genome-scale metabolic model of Rhodotorula toruloides. It holds 33 reactions and 16 genes.

- acetaldehyde + H+ + NADH → ethanol + NAD in the mitochondrion. mitochondrial alcohol dehydrogenase (EC 1.1.1.1), encoded by RHTO_03062 or RHTO_03098 or RHTO_04708. Included by getModelFromHomology
- 2-methylbutanal + H+ + NADH → 2-methylbutanol + NAD in the cytoplasm. aldehyde dehydrogenase (2-methylbutanol, NAD) (EC 1.1.1.-, 1.1.1.1, 1.1.1.284), encoded by RHTO_03062 or RHTO_03098 or RHTO_03559. Included by getModelFromHomology
- 2-methylbutanal + H+ + NADH → 2-methylbutanol + NAD in the mitochondrion. aldehyde dehydrogenase (2-methylbutanol, NAD) (EC 1.1.1.1), encoded by RHTO_03062 or RHTO_03098 or RHTO_04708. Included by getModelFromHomology
- H+ + NADH + phenylacetaldehyde → 2-phenylethanol + NAD in the cytoplasm. aldehyde dehydrogenase (2-phenylethanol, NAD) (EC 1.1.1.-, 1.1.1.1, 1.1.1.284), encoded by RHTO_03062 or RHTO_03098 or RHTO_03559. Included by getModelFromHomology
- H+ + NADH + phenylacetaldehyde → 2-phenylethanol + NAD in the mitochondrion. aldehyde dehydrogenase (2-phenylethanol, NAD) (EC 1.1.1.1), encoded by RHTO_03062 or RHTO_03098 or RHTO_04708. Included by getModelFromHomology
- 3-aminopropanal + H2O + NAD → beta-alanine + 2 H+ + NADH in the cytoplasm. aldehyde dehydrogenase (3-aminopropanal, NAD) (EC 1.2.1.3), encoded by RHTO0S_21e01882g or RHTO_04310 or RHTO_04425 or RHTO_05680 or RHTO_05838. Included by getModelFromHomology
- 3-methylbutanal + H+ + NADH → isoamylol + NAD in the cytoplasm. aldehyde dehydrogenase (isoamyl alcohol, NAD) (EC 1.1.1.-, 1.1.1.1, 1.1.1.284), encoded by RHTO_03062 or RHTO_03098 or RHTO_03559. Included by getModelFromHomology
- 3-methylbutanal + H+ + NADH → isoamylol + NAD in the mitochondrion. aldehyde dehydrogenase (isoamyl alcohol, NAD) (EC 1.1.1.1), encoded by RHTO_03062 or RHTO_03098 or RHTO_04708. Included by getModelFromHomology
- H+ + isobutyraldehyde + NADH → isobutanol + NAD in the cytoplasm. aldehyde dehydrogenase (isobutyl alcohol, NAD) (EC 1.1.1.-, 1.1.1.1, 1.1.1.284), encoded by RHTO_03062 or RHTO_03098 or RHTO_03559. Included by getModelFromHomology
- H+ + isobutyraldehyde + NADH → isobutanol + NAD in the mitochondrion. aldehyde dehydrogenase (isobutyl alcohol, NAD) (EC 1.1.1.1), encoded by RHTO_03062 or RHTO_03098 or RHTO_04708. Included by getModelFromHomology
- H2O + NAD + phenylacetaldehyde → 2 H+ + NADH + phenylacetic acid in the cytoplasm. aldehyde dehydrogenase (phenylacetaldehyde, NAD) (EC 1.2.1.3), encoded by RHTO_04310 or RHTO_04425 or RHTO_05838. Included by getModelFromHomology
- H+ + indol-3-ylacetaldehyde + NADH → NAD + tryptophol in the cytoplasm. aldehyde dehydrogenase (tryptophol, NAD) (EC 1.1.1.-, 1.1.1.1, 1.1.1.284), encoded by RHTO_03062 or RHTO_03098 or RHTO_03559. Included by getModelFromHomology
- H+ + indol-3-ylacetaldehyde + NADH → NAD + tryptophol in the mitochondrion. aldehyde dehydrogenase (tryptophol, NAD) (EC 1.1.1.1), encoded by RHTO_03062 or RHTO_03098 or RHTO_04708. Included by getModelFromHomology
- formaldehyde + glutathione + NAD → H+ + NADH + S-formylglutathione in the cytoplasm. formaldehyde dehydrogenase (EC 1.1.1.-, 1.1.1.1, 1.1.1.284), encoded by RHTO_03559. Included by getModelFromHomology
- H2O + NADP(+) + succinic semialdehyde → 2 H+ + NADPH + succinate in the cytoplasm. succinate-semialdehyde dehydrogenase (NADP) (EC 1.2.1.16), encoded by RHTO_02062. Included by getModelFromHomology
- 2-oxoadipic acid + L-glutamate ⇌ 2-oxoglutarate + L-2-aminoadipate in the cytoplasm. 2-aminoadipate transaminase (EC 2.6.1.39, 2.6.1.57, 2.6.1.7), encoded by RHTO_07353. Included by getModelFromHomology
- 2-oxoglutarate + L-aspartate ⇌ L-glutamate + oxaloacetate in the cytoplasm. aspartate transaminase (EC 2.6.1.1), encoded by RHTO_00425. Included by getModelFromHomology
- 3-(imidazol-4-yl)-2-oxopropyl dihydrogen phosphate + L-glutamate → 2-oxoglutarate + L-histidinol phosphate in the cytoplasm. histidinol-phosphate transaminase (EC 2.6.1.9), encoded by RHTO_06254. Included by getModelFromHomology
- 2-oxoglutarate + erythro-4-hydroxy-L-glutamic acid → 4-hydroxy-2-oxoglutarate + L-glutamate in the cytoplasm. L-erythro-4-hydroxyglutamate:2-oxoglutarate aminotransferase (EC 2.6.1.1), encoded by RHTO_00425. Included by getModelFromHomology
- 2-oxoglutarate + L-phenylalanine ⇌ keto-phenylpyruvate + L-glutamate in the cytoplasm. phenylalanine transaminase (EC 2.6.1.39, 2.6.1.57), encoded by RHTO_00143 or RHTO_07034. Identified by MENECO to produce biomass components
- L-phenylalanine + pyruvate ⇌ keto-phenylpyruvate + L-alanine in the cytoplasm. phenylalanine transaminase (EC 2.6.1.57, 2.6.1.7), encoded by RHTO_07034. Identified by MENECO to produce biomass components
- keto-phenylpyruvate + L-tryptophan → indole-3-pyruvate + L-phenylalanine in the cytoplasm. tryptophan transaminase (EC 2.6.1.57, 2.6.1.7), encoded by RHTO_07034. Identified by MENECO to produce biomass components
- 3-(4-hydroxyphenyl)pyruvate + L-alanine ⇌ L-tyrosine + pyruvate in the cytoplasm. tyrosine transaminase (EC 2.6.1.57, 2.6.1.7), encoded by RHTO_07034. Identified by MENECO to produce biomass components
- 3-(4-hydroxyphenyl)pyruvate + L-glutamate ⇌ 2-oxoglutarate + L-tyrosine in the cytoplasm. tyrosine transaminase (EC 2.6.1.39, 2.6.1.57), encoded by RHTO_00143 or RHTO_07034. Identified by MENECO to produce biomass components
- 2-oxoglutarate + L-tryptophan → indole-3-pyruvate + L-glutamate in the cytoplasm. tryptophan transaminase (EC 2.6.1.39, 2.6.1.57), encoded by RHTO_00143 or RHTO_07034. Identified by MENECO to produce biomass components
- ethanol + NAD → acetaldehyde + H+ + NADH in the cytoplasm. alcohol dehydrogenase (ethanol to acetaldehyde) (EC 1.1.1.1), encoded by RHTO_03062. Included by getModelFromHomology
- acetaldehyde + H+ + NADH → ethanol + NAD in the cytoplasm. alcohol dehydrogenase, (acetaldehyde to ethanol) (EC 1.1.1.1), encoded by RHTO_03062 or RHTO_03098. Included by getModelFromHomology
- acetaldehyde + H2O + NAD → acetate + H+ + NADH in the cytoplasm. acetaldehyde dehydrogenase (EC 1.2.1.3), encoded by RHTO0S_21e01882g or RHTO_02062 or RHTO_04310 or RHTO_04425 or RHTO_05680 or RHTO_05838. Included by getModelFromHomology
- L-glutamate + oxaloacetate → 2-oxoglutarate + L-aspartate in the mitochondrion. aspartate transaminase (EC 2.6.1.1), encoded by RHTO_01027. Included by getModelFromHomology
- 2-oxoglutarate + erythro-4-hydroxy-L-glutamic acid → 4-hydroxy-2-oxoglutarate + L-glutamate in the mitochondrion. L-erythro-4-hydroxyglutamate:2-oxoglutarate aminotransferase (EC 2.6.1.1), encoded by RHTO_01027. Included by getModelFromHomology
- 2-oxoglutarate + L-aspartate ⇌ L-glutamate + oxaloacetate in the peroxisome. aspartate transaminase (EC 2.6.1.1), encoded by RHTO_00425. Included by getModelFromHomology
- 3-(4-hydroxyphenyl)pyruvate + L-glutamate → 2-oxoglutarate + L-tyrosine in the peroxisome. tyrosine transaminase (EC 2.6.1.1), encoded by RHTO_00425. Included by getModelFromHomology
- 2-oxoglutarate + erythro-4-hydroxy-L-glutamic acid → 4-hydroxy-2-oxoglutarate + L-glutamate in the peroxisome. L-erythro-4-hydroxyglutamate:2-oxoglutarate aminotransferase (EC 2.6.1.1), encoded by RHTO_00425. Included by getModelFromHomology